Methionine and cysteine metabolism in Staphylococcus aureus A6300
Subsystem of AGORA2 Staphylococcus aureus A6300, a genome-scale metabolic model of Staphylococcus aureus A6300, version 2.01. It holds 19 reactions and 20 genes.

reaction | equation | compartment | EC | gene rule | PMID
Methyltransferase | 5 Methyltetrahydropteroyltri L glutamate + S-Adenosyl-L-homocysteine + H+ ⇌ S-Adenosyl-L-methionine + Tetrahydropteroyltri L glutamate | cytosol | 2.1.1.- | SAIG_RS05185 | -
S-adenosylhomocysteine nucleosidase reversible | S-Adenosyl-L-homocysteine + H2O ⇌ Adenine + S-Ribosyl-L-homocysteine | cytosol | 3.2.2.9 | SAIG_RS14185 and SAIG_RS14185 | -
S-ribosylhomocysteine cleavage enzyme | S-Ribosyl-L-homocysteine → 4,5-dihydroxy-2,3-pentanedione + L-homocysteine | cytosol | 4.4.1.21 | SAIG_RS08275 | -
Cystathionine Beta-Synthase | L-homocysteine + L-serine → L-cystathionine + H2O | cytosol | 4.2.1.22 | 553571.3.1128_5.peg or 553571.3.656_8.peg | -
Cystathionine G-Lyase | L-cystathionine + H2O → 2-Oxobutanoate + L-cysteine + Ammonium | cytosol | 4.4.1.1 | SAIG_RS08150 | -
O-succinylhomoserine lyase (elimination), reversible | H2O + O-Succinyl-L-homoserine ⇌ 2-Oxobutanoate + H+ + Ammonium + Succinate | cytosol | 4.2.99.9 | SAIG_RS05200 | -
O-succinylhomoserine lyase reversible | L-cysteine + O-Succinyl-L-homoserine ⇌ L-cystathionine + H+ + Succinate | cytosol | 4.2.99.9 | SAIG_RS05200 | -
cystathionine b-lyase | L-cystathionine + H2O → L-homocysteine + Ammonium + Pyruvate | cytosol | 4.4.1.8 | SAIG_RS05195 | -
Methionine Synthase | 5-Methyltetrahydrofolate + L-homocysteine → H+ + L-methionine + 5,6,7,8-Tetrahydrofolate | cytosol | 2.1.1.13 | - | -
Methionine Adenosyltransferase | ATP + H2O + L-methionine → S-Adenosyl-L-methionine + phosphate + Diphosphate | cytosol | 2.5.1.6 | SAIG_RS10105 | -
L-methionine-S-oxide reductase, reversible | L-Methionine Sulfoxide + Reduced thioredoxin ⇌ H2O + L-methionine + Oxidized thioredoxin | cytosol | 1.8.4.13, 1.8.4.14 | SAIG_RS0104800 or SAIG_RS10910 | -
cysteine synthase (Thiosulfate) | O-Acetyl-L-serine + Reduced thioredoxin + thiosulfate(2-) ⇌ Acetate + L-cysteine + H+ + Sulfite + Oxidized thioredoxin | cytosol | 2.5.1.47 | SAIG_RS05905 or SAIG_RS10585 | -
Cysteine Desulfhydrase | L-cysteine + H2O → Hydrogen sulfide + Ammonium + Pyruvate | cytosol | 4.4.1.1 | SAIG_RS08150 or SAIG_RS05195 | -
cysteine synthase | O-Acetyl-L-serine + Hydrogen sulfide → Acetate + L-cysteine + H+ | cytosol | 2.5.1.47 | 553571.3.1128_5.peg or 553571.3.656_8.peg | -
O-Acetyl-L-homoserine succinate-lyase (adding cysteine) | O-Acetyl-L-homoserine + L-cysteine → Acetate + L-cystathionine + H+ | cytosol | 2.5.1.48 | 553571.3.45.peg | -
5 methyltetrahydropteroyltriglutamate homocysteine S methyltransferase | 5 Methyltetrahydropteroyltri L glutamate + L-homocysteine → L-methionine + Tetrahydropteroyltri L glutamate | cytosol | 2.1.1.14 | 553571.3.42_18.peg | -
homoserine O-trans-acetylase | Acetyl-CoA + L-homoserine ⇌ O-Acetyl-L-homoserine + CoA | cytosol | 2.3.1.31 | 553571.3.1260.peg | -
Serine acetyltransferase (EC 2.3.1.30) | Acetyl-CoA + L-serine → O-Acetyl-L-serine + CoA | cytosol | 2.3.1.30 | 553571.3.1379_1.peg or 553571.3.2478_3.peg | -
L-Serine Ammonia-Lyase Ec:4.3.1.17 | L-serine → Ammonium + Pyruvate | cytosol | 4.3.1.17 | SAIG_RS07590 and SAIG_RS07595 | -